One subsystem of 143387.63 (emmamglass/Bacterial_Pathogens_GENRE_Database), a genome-scale metabolic model of Fusobacterium necrophorum subsp. funduliforme: 5 reactions and 6 genes.
The model file names no subsystems; reactions are grouped by the subsystem or pathway that their identifiers have in BiGG, VMH, KEGG or MetaCyc, so a group may be only a fragment of its pathway.
Gene identifiers with a prefix, such as bhm:D558_0941, appear to be sequence matches in KEGG and can belong to other species.

- (S)-4-Hydroxymandelate + A ⇌ 4-Hydroxybenzoylformate + AH2 in the cytosol. rxn06609 (EC 1.1.99.31), encoded by bhm:D558_0941.
- (S)-Mandelate + FMN ⇌ FMNH2 + Benzoylformate in the cytosol. (S)-2-Hydroxy-2-Phenylacetate:Acceptor 2-Oxidoreductase (EC 1.1.99.31), encoded by bhm:D558_0941.
- 3-Hydroxy-5-oxohexanoate + Acetyl-CoA ⇌ 3-Hydroxy-5-oxohexanoyl-CoA + Acetate in the cytosol. 3-hydroxy-5-oxohexanoyl-CoA:acetate CoA-transferase (EC 2.8.3.-, 2.8.3.8), encoded by fnf:BSQ88_01645 or fnf:BSQ88_01640.
- Benzamide + H2O → Benzoate + NH3 in the cytosol. Acylamide aminohydrolase (EC 3.5.1.4), encoded by vei:Veis_0353 or lagg:B0E33_10030.
- 4-Nitrophenyl phosphate + H2O ⇌ PNP + Phosphate in the cytosol. 4-Nitrophenylphosphatase (EC 3.1.3.1, 3.1.3.2, 3.1.3.41), encoded by fnf:BSQ88_00555.

Subsystem: Aminobenzoate degradation